# Triacylglycerol Degradation TG(18:1(9Z)/18:1(9Z)/18:2(9Z,12Z)) (SMP0012784, PW013647)

Organism: Arabidopsis thaliana
Category: Metabolic

## Summary
In higher plants, the primary seed storage reserve is triacylglycerol rather than carbohydrates. Thus, triacylglycerol degradation is an important pathway from which plants obtain energy for growth. First, triacylglycerol lipase, an enzyme localized to the oil body (storage vacuole) membrane, catalyzes the conversion of a triglyceride into a 1,2-diglyceride. Second, the predicted enzyme diglyceride lipase (coloured orange in the image) is theorized to catalyze the conversion of a 1,2-diglyceride iinto a 2-acylglycerol. Third, a 2-acylglycerol is spontaneously converted into a 1-monoglyceride. Fourth, acylhydrolase catalyzes the conversion of a 1-monoglyceride into glycerol. Fifth, glycerol kinase catalyzes the conversion of glycerol into glycerol 3-phosphate. Sixth, glycerol-3-phosphate dehydrogenase (coloured dark green in the image), localized to the mitochondrial inner membrane, catalyzes the conversion of glycerol 3-phosphate into glycerone phosphate.

## Reactions
1. Water + TG(18:1(9Z)/18:1(9Z)/18:2(9Z,12Z))[iso3] => DG(18:1(9Z)/18:1(9Z)/0:0) + Linoleic acid + Hydrogen Ion; enzyme: triacylglycerol lipase (SDP1); EC 3.1.1.3
2. DG(18:1(9Z)/18:1(9Z)/0:0) + Water => Oleic acid + MG(0:0/18:1(9Z)/0:0) + Hydrogen Ion; enzyme: diglyceride lipase (?); EC 3.1.1.34/3.1.1.79
3. MG(0:0/18:1(9Z)/0:0) => MG(18:1(9Z)/0:0/0:0); spontaneous
4. Water + MG(18:1(9Z)/0:0/0:0) => Glycerol + Oleic acid + Hydrogen Ion; enzyme: acylhydrolase (DSEL); EC 3.1.1.23
5. Glycerol + Adenosine triphosphate <=> Adenosine diphosphate + Hydrogen Ion + Glycerol 3-phosphate; enzyme: glycerol kinase (NHO1); EC 2.7.1.30
6. Transport: Glycerol 3-phosphate [Cytosol] => Glycerol 3-phosphate [Mitochondrial Inner Membrane]; transporter: glycerol 3-phosphate transporter (?)
7. Glycerol 3-phosphate + an electron-transfer quinone => Glycerone phosphate + electron-transfer quinol; enzyme: glycerol-3-phosphate dehydrogenase (SDP6); EC 1.1.5.3

## Linked pathways
diacylglycerol and triacylglycerol biosynthesis via TG(18:1(9Z)/18:1(9Z)/18:2(9Z,12Z))[iso3]

## Proteins
glycerol kinase (NHO1, Q9M8L4); acylhydrolase (DSEL, O49523); glycerol 3-phosphate transporter (?, Z0Z000); glycerol-3-phosphate dehydrogenase (SDP6, Q9SS48); diglyceride lipase (?, Z0Z000); triacylglycerol lipase (SDP1, Q9LZA6)

## Metabolites
Adenosine diphosphate; Adenosine triphosphate; DG(18:1(9Z)/18:1(9Z)/0:0); Glycerol; Glycerol 3-phosphate; Glycerone phosphate; Hydrogen Ion; Linoleic acid; MG(0:0/18:1(9Z)/0:0); MG(18:1(9Z)/0:0/0:0); Oleic acid; TG(18:1(9Z)/18:1(9Z)/18:2(9Z,12Z))[iso3]; Water; an electron-transfer quinone; electron-transfer quinol

## References
PMID 22303259, PMID 21477884, PMID 14756771, PMID 12586344